# Vitamin B6 metabolism - Streptococcus suis GZ1 (serotype 2)
KEGG pathway ssw00750
Organism: Streptococcus suis GZ1 (serotype 2) (Prokaryotes > Bacteria > Bacilli > Streptococcus)
Derived from the reference map by orthology, which does not show that the pathway is active here.
Class: Metabolism > Metabolism of cofactors and vitamins

[Reactions]
- 2-Oxo-3-hydroxy-4-phosphobutanoate <=> O-Phospho-4-hydroxy-L-threonine. O-Phospho-4-hydroxy-L-threonine + 2-Oxoglutarate <=> 2-Oxo-3-hydroxy-4-phosphobutanoate + L-Glutamate (R05085, EC 2.6.1.52). Catalysed by phosphoserine aminotransferase: SSGZ1_0655.
- O-Phospho-4-hydroxy-L-threonine => 4-Hydroxy-L-threonine. O-Phospho-4-hydroxy-L-threonine + H2O <=> 4-Hydroxy-L-threonine + Orthophosphate (R05086, EC 4.2.3.1). Catalysed by threonine synthase: SSGZ1_0258.
- Pyridoxal => Pyridoxal phosphate. ATP + Pyridoxal <=> ADP + Pyridoxal phosphate (R00174, EC 2.7.1.35). Catalysed by pyridoxine kinase: SSGZ1_0287, SSGZ1_1411.
- Pyridoxine => Pyridoxine phosphate. ATP + Pyridoxine <=> ADP + Pyridoxine phosphate (R01909, EC 2.7.1.35). Catalysed by pyridoxine kinase: SSGZ1_0287, SSGZ1_1411.
- Pyridoxamine => Pyridoxamine phosphate. ATP + Pyridoxamine <=> ADP + Pyridoxamine phosphate (R02493, EC 2.7.1.35). Catalysed by pyridoxine kinase: SSGZ1_0287, SSGZ1_1411.
